One subsystem of allOutput (diCenzo-GC/Rhizobium_review_article), a genome-scale metabolic model of an organism or community that the file does not name: 30 reactions and 9 genes.
The model file names no subsystems; reactions are grouped by the subsystem or pathway that their identifiers have in BiGG, VMH, KEGG or MetaCyc, so a group may be only a fragment of its pathway.

reaction | equation | compartment | EC | gene rule | PMID
Acetoacetyl-ACP dehydrogenase | NADP + (R)-3-Hydroxybutanoyl-[acyl-carrier protein] <-> NADPH + H+ + Acetoacetyl-ACP | cytosol | 1.1.1.100, 2.3.1.85, 2.3.1.86 | smc00572 | -
Acetoacetyl-ACP synthase | Acetyl-CoA + H+ + Malonyl-acyl-carrierprotein- <-> CoA + CO2 + Acetoacetyl-ACP | cytosol | 2.3.1.180 | smc01785 | -
(R)-3-hydroxy-butanoyl-ACP dehydratase | (R)-3-Hydroxybutanoyl-[acyl-carrier protein] <-> H2O + But-2-enoyl-[acyl-carrier protein] | cytosol | 4.2.1.58 | smc02092 | -
But-2-enoyl-ACP reductase | NADH + H+ + But-2-enoyl-[acyl-carrier protein] -> NAD + Butyryl-ACP | cytosol | 1.3.1.9, 2.3.1.86 | smc00326 | -
3-oxohexanoyl-ACP synthase | H+ + Butyryl-ACP + Malonyl-acyl-carrierprotein- -> CO2 + 3-Oxohexanoyl-[acp] + ACP | cytosol | 2.3.1.179, 2.3.1.180, 2.3.1.41 | smc00574 and smc00327 | -
3-oxohexanoyl-ACP dehydrogenase | NADP + D-3-Hydroxyhexanoyl-[acp] <-> NADPH + H+ + 3-Oxohexanoyl-[acp] | cytosol | 1.1.1.100, 2.3.1.85, 2.3.1.86 | smc00572 | -
malonyl-ACP:[acyl-carrier-protein] transferase | Malonyl-CoA + ACP <-> CoA + Malonyl-acyl-carrierprotein- | cytosol | 2.3.1.39, 2.3.1.85, 2.3.1.86 | smc00571 and smc00573 | -
3-oxooctanoyl-ACP synthase | H+ + Hexanoyl-ACP + Malonyl-acyl-carrierprotein- -> CO2 + 3-oxooctanoyl-acp + ACP | cytosol | 2.3.1.179, 2.3.1.180, 2.3.1.41 | smc00574 and smc00327 | -
3-oxooctanoyl-ACP dehydrogenase | NADP + (R)-3-Hydroxyoctanoyl-[acyl-carrier protein] <-> NADPH + H+ + 3-oxooctanoyl-acp | cytosol | 1.1.1.100, 2.3.1.85, 2.3.1.86 | smc00572 | -
3-oxo-tetradecanoyl-ACP synthase | H+ + Dodecanoyl-ACP + Malonyl-acyl-carrierprotein- <-> CO2 + 3-oxotetradecanoyl-acp + ACP | cytosol | 2.3.1.179, 2.3.1.180, 2.3.1.41 | smc00574 and smc00327 | -
3-oxo-tetradecanoyl-ACP dehydrogenase | NADP + HMA <-> NADPH + H+ + 3-oxotetradecanoyl-acp | cytosol | 1.1.1.100, 2.3.1.85, 2.3.1.86 | smc00572 | -
3-oxodecanoyl-ACP synthase | H+ + Octanoyl-ACP + Malonyl-acyl-carrierprotein- -> CO2 + 3-oxodecanoyl-acp + ACP | cytosol | 2.3.1.179, 2.3.1.180, 2.3.1.41 | smc00574 and smc00327 | -
3-oxydecanoyl-ACP dehydrogenase | NADP + (R)-3-Hydroxydecanoyl-[acyl-carrier protein] <-> NADPH + H+ + 3-oxodecanoyl-acp | cytosol | 1.1.1.100, 2.3.1.85, 2.3.1.86 | smc00572 | -
3-oxo-dodecanoyl-ACP synthase | H+ + Decanoyl-ACP + Malonyl-acyl-carrierprotein- -> CO2 + 3-oxododecanoyl-acp + ACP | cytosol | 2.3.1.179, 2.3.1.180, 2.3.1.41 | smc00574 and smc00327 | -
3-oxo-dodecanoyl-ACP dehydrogenase | NADP + D-3-Hydroxydodecanoyl-[acp] <-> NADPH + H+ + 3-oxododecanoyl-acp | cytosol | 1.1.1.100, 2.3.1.85, 2.3.1.86 | smc00572 | -
3-oxohexadecanoyl-ACP synthase | H+ + Myristoyl-ACP + Malonyl-acyl-carrierprotein- -> CO2 + 3-oxohexadecanoyl-acp + ACP | cytosol | 2.3.1.179, 2.3.1.180, 2.3.1.41 | smc00574 and smc00327 | -
3-oxohexadecanoyl-ACP dehydrogenase | NADP + R-3-hydroxypalmitoyl-acyl-carrierprotein- <-> NADPH + H+ + 3-oxohexadecanoyl-acp | cytosol | 1.1.1.100, 2.3.1.85, 2.3.1.86 | smc00572 | -
(R)-3-hydroxy-hexanoyl-ACP dehydratase | D-3-Hydroxyhexanoyl-[acp] <-> H2O + (2E)-Hexenoyl-[acp] | cytosol | 2.3.1.85, 2.3.1.86, 4.2.1.58 | smc02092 or smc00328 | -
trans-Hex-2-enoyl-ACP reductase | NADH + H+ + (2E)-Hexenoyl-[acp] -> NAD + Hexanoyl-ACP | cytosol | 1.3.1.9, 2.3.1.86 | smc00326 | -
(R)-3-hydroxy-octanoyl-ACP dehydratase | (R)-3-Hydroxyoctanoyl-[acyl-carrier protein] <-> H2O + (2E)-Octenoyl-[acp] | cytosol | 2.3.1.85, 2.3.1.86, 4.2.1.58 | smc02092 or smc00328 | -
trans-Oct-2-enoyl-ACP reductase | NADH + H+ + (2E)-Octenoyl-[acp] -> NAD + Octanoyl-ACP | cytosol | 1.3.1.9, 2.3.1.86 | smc00326 | -
(R)-3-hydroxy-decanoyl-ACP dehydratase | (R)-3-Hydroxydecanoyl-[acyl-carrier protein] <-> H2O + (2E)-Decenoyl-[acp] | cytosol | 2.3.1.85, 2.3.1.86, 4.2.1.58 | smc02092 or smc00328 | -
trans-Dec-2-enoyl-ACP reductase | NADH + H+ + (2E)-Decenoyl-[acp] -> NAD + Decanoyl-ACP | cytosol | 1.3.1.9, 2.3.1.86 | smc00326 | -
trans-Dec-2-enoyl-ACP isomerase | (2E)-Decenoyl-[acp] <-> cis-3-Decenoyl-[acyl-carrier protein] | cytosol | 5.3.3.14 | smc00328 | -
(R)-3-hydroxy-dodecanoyl-ACP dehydratase | D-3-Hydroxydodecanoyl-[acp] <-> H2O + (2E)-Dodecenoyl-[acp] | cytosol | 2.3.1.85, 2.3.1.86, 4.2.1.58 | smc02092 or smc00328 | -
trans-Dodec-2-enoyl-ACP reductase | NADH + H+ + (2E)-Dodecenoyl-[acp] -> NAD + Dodecanoyl-ACP | cytosol | 1.3.1.9, 2.3.1.86 | smc00326 | -
(R)-3-hydroxy-tetradecanoyl-ACP dehydratase | HMA <-> H2O + (2E)-Tetradecenoyl-[acp] | cytosol | 2.3.1.85, 2.3.1.86, 4.2.1.59 | smc02092 or smc00328 | -
trans-Tetradec-2-enoyl-ACP reductase | NADH + H+ + (2E)-Tetradecenoyl-[acp] -> NAD + Myristoyl-ACP | cytosol | 1.3.1.9, 2.3.1.86 | smc00326 | -
(R)-3-hydroxy-hexadecanoyl-ACP dehydratase | R-3-hydroxypalmitoyl-acyl-carrierprotein- <-> H2O + (2E)-Hexadecenoyl-[acp] | cytosol | 2.3.1.85, 2.3.1.86, 4.2.1.61 | smc02092 or smc00328 | -
trans-Hexadec-2-enoyl-ACP reductase | NADH + H+ + (2E)-Hexadecenoyl-[acp] -> NAD + hexadecanoyl-acp | cytosol | 1.3.1.9, 2.3.1.86 | smc00326 | -

Subsystem: Fatty acid biosynthesis